One subsystem of Lactobacillus reuteri strain 105k (Tjmoutinho/Lactobacillus), a genome-scale metabolic model of Limosilactobacillus reuteri: 4 reactions and 2 genes.
The model file names no subsystems; reactions are grouped by the subsystem or pathway that their identifiers have in BiGG, VMH, KEGG or MetaCyc, so a group may be only a fragment of its pathway.

1. rxn07875, EC 1.2.1.-, 1.2.1.86
   H2O + NAD + Geranial <=> NADH + 2 H+ + Geranic acid  (cytosol)
   Genes: 1598_._338_._peg_._2034

2. rxn07876, EC 1.2.1.-
   H2O + NAD + (R)-(+)-Citronellal <=> NADH + 2 H+ + Citronellate  (cytosol)
   Genes: 1598_._338_._peg_._2034

3. rxn07885, EC 1.2.1.-
   H2O + NAD + (S)-(-)-Citronellal <=> NADH + 2 H+ + Citronellate  (cytosol)
   Genes: 1598_._338_._peg_._2034

4. 3-hydroxy-5-methylhex-4-enoyl-CoA:NAD+ oxidoreductase, EC 1.1.1.35
   NAD + 3-Hydroxy-5-methylhex-4-enoyl-CoA <=> NADH + H+ + 5-Methyl-3-oxo-4-hexenoyl-CoA  (cytosol)
   Genes: 1598_._338_._peg_._948

Subsystem: Geraniol degradation